A KEGG organism pathway
Organism: Enterobacter hormaechei subsp. steigerwaltii (Prokaryotes > Bacteria > Enterobacteria > Enterobacter)
The steps and any description are KEGG's general ones. This genome's genes are matched to them by orthology.

Genes:
  folA (LI62_03975): dihydrofolate reductase [K00287; EC 1.5.1.3]
  LI62_05005: homocysteine methyltransferase [K00547; EC 2.1.1.10]
  metH (LI62_01820): B12-dependent methionine synthase [K00548; EC 2.1.1.13]
  LI62_19600: thymidylate synthase [K00560; EC 2.1.1.45]
  LI62_18105: serine hydroxymethyltransferase [K00600; EC 2.1.2.1]
  LI62_20025: 5-formyltetrahydrofolate cyclo-ligase [K01934; EC 6.3.3.2]

The pathway described above: Folate transport and metabolism - Enterobacter hormaechei subsp. steigerwaltii
KEGG pathway ecly04981
Class: Organismal Systems > Digestive system
